beta-alanine degradation II in Diaphorobacter nitroreducens
Subsystem of Diaphorobacter-nitroreducens (paromita98/RECONSTRUCTION-OF-GENOME-SCALE-METABOLIC-MODEL), a genome-scale metabolic model of Diaphorobacter nitroreducens. It holds 5 reactions and 4 genes.

1. 3-Oxopropanoate:NAD+ oxidoreductase (decarboxylating, CoA-acetylating) (rxn00501_c0), EC 1.2.1.18
   NAD + CoA + 3-Oxopropanoate => CO2 + NADH + Acetyl-CoA  (cytosol)
   Genes: NZ_CP016278_1_1112624_1114087 or NZ_CP016278_1_2094797_2096215 or NZ_CP016278_1_3296461_3295019

2. 3-Oxopropanoate:NADP+ oxidoreductase (decarboxylating, CoA-acetylating) (rxn00502_c0), EC 1.2.1.18
   NADP + CoA + 3-Oxopropanoate => CO2 + NADPH + Acetyl-CoA  (cytosol)
   Genes: NZ_CP016278_1_1112624_1114087 or NZ_CP016278_1_2094797_2096215 or NZ_CP016278_1_3296461_3295019

3. 3-oxopropanoate:NADP+ oxidoreductase (CoA-malonylating) (rxn00532_c0), EC 1.2.1.18
   NADP + CoA + 3-Oxopropanoate <=> H+ + NADPH + Malonyl-CoA  (cytosol)
   Genes: NZ_CP016278_1_1112624_1114087 or NZ_CP016278_1_2094797_2096215 or NZ_CP016278_1_3296461_3295019

4. L-Alanine:3-oxopropanoate aminotransferase (rxn00656_c0), EC 2.6.1.18
   L-Alanine + 3-Oxopropanoate <=> Pyruvate + beta-Alanine  (cytosol)
   Genes: NZ_CP016278_1_3297935_3296601

5. L-Alanine:3-oxopropanoate aminotransferase (rxn02925_c0), EC 2.6.1.18
   L-Alanine + 3-Oxo-2-methylpropanoate <=> Pyruvate + L-3-Amino-isobutyrate  (cytosol)
   Genes: NZ_CP016278_1_3297935_3296601